Phenazine biosynthesis - Roseateles sp. MS654
KEGG pathway roj00405
Organism: Roseateles sp. MS654 (Prokaryotes > Bacteria > Betaproteobacteria > Roseateles)
Projected from a reference pathway through KEGG orthologs, so not all of it need apply to this organism.
Only part of this genome's gene assignments is listed here.
Class: Metabolism > Biosynthesis of other secondary metabolites

Reactions:
  Chorismate => Anthranilate. Chorismate + L-Glutamine <=> Anthranilate + Pyruvate + L-Glutamate (R00986, EC 4.1.3.27). Catalysed by anthranilate synthase component I: trpE (ACO228_20530).
